2702.337 (emmamglass/bacterialvaginosis_interactions): Carbon fixation in photosynthetic organisms
Organism: Gardnerella vaginalis
3 reactions and 4 genes.
The model file names no subsystems; reactions are grouped by the subsystem or pathway that their identifiers have in BiGG, VMH, KEGG or MetaCyc, so a group may be only a fragment of its pathway.
Gene identifiers with a prefix, such as gvg:HMPREF0421_20576, appear to be sequence matches in KEGG and can belong to other species.

1. D-fructose-6-phosphate D-erythrose-4-phosphate-lyase (adding phosphate, acetyl-phosphate-forming) (rxn15060_c), EC 4.1.2.22
   6-O-phosphonato-beta-D-fructofuranose + Phosphate -> H2O + Acetylphosphate + D-Erythrose4-phosphate  (cytosol)
   Genes: gvg:HMPREF0421_20576

2. Sedoheptulose 1,7-Bisphosphate D-Glyceraldehyde-3-Phosphate-Lyase (rxn31868_c), EC 4.1.2.-, 4.1.2.13
   Glycerone-phosphate + D-Erythrose4-phosphate <-> Sedoheptulose 1,7-bisphosphate  (cytosol)
   Genes: gvg:HMPREF0421_20056

3. Transketolase, Putative (rxn31366_c), EC 2.2.1.1
   D-fructose-6-phosphate + Glyceraldehyde3-phosphate <-> D-Xylulose5-phosphate + D-Erythrose4-phosphate  (cytosol)
   Genes: gva:HMPREF0424_0902 or apv:Apar_0129

Genes: gvg:HMPREF0421_20576, gvg:HMPREF0421_20056, gva:HMPREF0424_0902, apv:Apar_0129